input (galaxyproject/tools-iuc): TCA cycle VI (Helicobacter)
Organism: an organism or community that the file does not name
14 reactions and 7 genes.
The model file names no subsystems; reactions are grouped by the subsystem or pathway that their identifiers have in BiGG, VMH, KEGG or MetaCyc, so a group may be only a fragment of its pathway.

1. citrate hydroxymutase (rxn00973_c0), EC 4.2.1.3
   Citrate <-> Isocitrate  (cytosol)
   Genes: sp_P25516_ACNA_ECOLI or sp_P36683_ACNB_ECOLI

2. isocitrate hydro-lyase (cis-aconitate-forming) (rxn01388_c0), EC 4.2.1.3
   Isocitrate <-> H2O + cis-Aconitate  (cytosol)
   Genes: sp_P25516_ACNA_ECOLI or sp_P36683_ACNB_ECOLI

3. citrate hydro-lyase (cis-aconitate-forming) (rxn00974_c0), EC 4.2.1.3
   Citrate <-> H2O + cis-Aconitate  (cytosol)
   Genes: sp_P25516_ACNA_ECOLI or sp_P36683_ACNB_ECOLI

4. isocitrate hydro-lyase (cis-aconitate-forming) (rxn15280_c0), EC 4.2.1.3
   D-threo-Isocitric acid <-> H2O + cis-Aconitate  (cytosol)
   Genes: sp_P25516_ACNA_ECOLI or sp_P36683_ACNB_ECOLI

5. isocitrate hydro-lyase (cis-aconitate-forming) (rxn15281_c0), EC 4.2.1.3
   D-erythro-Isocitric acid <-> H2O + cis-Aconitate  (cytosol)
   Genes: sp_P25516_ACNA_ECOLI or sp_P36683_ACNB_ECOLI

6. citrate hydroxymutase (rxn15171_c0), EC 4.2.1.3
   Citrate <-> D-threo-Isocitric acid  (cytosol)
   Genes: sp_P25516_ACNA_ECOLI or sp_P36683_ACNB_ECOLI

7. citrate hydroxymutase (rxn15172_c0), EC 4.2.1.3
   Citrate <-> D-erythro-Isocitric acid  (cytosol)
   Genes: sp_P25516_ACNA_ECOLI or sp_P36683_ACNB_ECOLI

8. fumarate reductase (rxn08527_c0), EC 1.3.5.1
   Fumarate + Menaquinol 8 -> Succinate + Menaquinone 8  (cytosol)
   Genes: (sp_P00363_FRDA_ECOLI or sp_P0AC41_SDHA_ECOLI or sp_P0AC47_FRDB_ECOLI) and sp_P0A8Q0_FRDC_ECOLI and sp_P0A8Q3_FRDD_ECOLI

9. fumarate reductase complex (i.e. FRD, involved in anaerobic respiration, repressed in aerobic respiration) (rxn09272_c0), EC 1.3.5.1
   Succinate + Ubiquinone-8 -> Fumarate + Ubiquinol-8  (cytosol)
   Genes: (sp_P00363_FRDA_ECOLI or sp_P0AC41_SDHA_ECOLI or sp_P0AC47_FRDB_ECOLI) and sp_P0A8Q0_FRDC_ECOLI and sp_P0A8Q3_FRDD_ECOLI

10. fumarate reductase (rxn08528_c0), EC 1.3.5.1
   Fumarate + 2-Demethylmenaquinol 8 -> Succinate + 2-Demethylmenaquinone 8  (cytosol)
   Genes: (sp_P00363_FRDA_ECOLI or sp_P0AC41_SDHA_ECOLI or sp_P0AC47_FRDB_ECOLI) and sp_P0A8Q0_FRDC_ECOLI and sp_P0A8Q3_FRDD_ECOLI

11. Succinic dehydrogenase (rxn09417_c0), EC 1.3.5.1
   Succinate + Ubiquinone-6 -> Fumarate + Ubiquinol-6  (cytosol)
   Genes: (sp_P00363_FRDA_ECOLI or sp_P0AC41_SDHA_ECOLI or sp_P0AC47_FRDB_ECOLI) and sp_P0A8Q0_FRDC_ECOLI and sp_P0A8Q3_FRDD_ECOLI

12. fumarate reductase (rxn10619_c0), EC 1.3.5.1
   Fumarate + Menaquinol6 -> Succinate + Menaquinone6  (cytosol)
   Genes: (sp_P00363_FRDA_ECOLI or sp_P0AC41_SDHA_ECOLI or sp_P0AC47_FRDB_ECOLI) and sp_P0A8Q0_FRDC_ECOLI and sp_P0A8Q3_FRDD_ECOLI

13. succinate dehydrogenase (menaquinol 7:0 proton) (rxn13706_c0), EC 1.3.5.1
   Fumarate [cytosol] + mql7 [extracellular space] <-> Succinate [cytosol] + Menaquinone 7 [extracellular space]
   Genes: (sp_P00363_FRDA_ECOLI or sp_P0AC41_SDHA_ECOLI or sp_P0AC47_FRDB_ECOLI) and sp_P0A8Q0_FRDC_ECOLI and sp_P0A8Q3_FRDD_ECOLI

14. succinate dehydrogenase (methylmenaquinol 7: 0proton) (rxn13707_c0), EC 1.3.5.1
   Fumarate [cytosol] + methymenaquinol 7 [extracellular space] -> Succinate [cytosol] + methylmenaquinone 7 [extracellular space]
   Genes: (sp_P00363_FRDA_ECOLI or sp_P0AC41_SDHA_ECOLI or sp_P0AC47_FRDB_ECOLI) and sp_P0A8Q0_FRDC_ECOLI and sp_P0A8Q3_FRDD_ECOLI